Shewanella_oneidensis_MR-1_SEED_model (cshenry/fba_tools): Valine, leucine and isoleucine degradation
Organism: Shewanella oneidensis
24 reactions and 20 genes.
The model file names no subsystems; reactions are grouped by the subsystem or pathway that their identifiers have in BiGG, VMH, KEGG or MetaCyc, so a group may be only a fragment of its pathway.

- NAD + 2-methyl-3-hydroxy-butyryl-CoA <=> NADH + H+ + 2-Methylacetoacetyl-CoA in the cytosol_0. (2S,3S)-3-hydroxy-2-methylbutanoyl-CoA:NAD+ oxidoreductase (EC 1.1.1.178, 1.1.1.35), encoded by ((fig|211586.9.peg.2780 or fig|211586.9.peg.21) and fig|211586.9.peg.1512) or (fig|211586.9.peg.21 or fig|211586.9.peg.2780).
- Acetyl-CoA + Propionyl-CoA <=> CoA + 2-Methylacetoacetyl-CoA in the cytosol_0. acetyl CoA propanoyl CoA 2 C acetyltransferase (EC 2.3.1.16, 2.3.1.9), encoded by fig|211586.9.peg.1509 or (fig|211586.9.peg.20 or fig|211586.9.peg.2781).
- Dihydrolipoamide + Isobutyryl-CoA <=> CoA + S-(2-Methylpropionyl)-dihydrolipoamide in the cytosol_0. 2 methylpropanoyl CoA enzyme N6 dihydrolipoyllysine S 2 methylpropanoyltransferase (EC 2.3.1.168), encoded by fig|211586.9.peg.2088.
- Lipoamide + 2-Methyl-1-hydroxypropyl-TPP <=> TPP + S-(2-Methylpropionyl)-dihydrolipoamide in the cytosol_0. rxn07431 (EC 1.2.4.4), encoded by fig|211586.9.peg.2086 and fig|211586.9.peg.2087.
- TPP + H+ + 3MOP => CO2 + 2-Methyl-1-hydroxybutyl-TPP in the cytosol_0. rxn07434 (EC 1.2.4.4), encoded by fig|211586.9.peg.2087 and fig|211586.9.peg.2086.
- Lipoamide + 2-Methyl-1-hydroxybutyl-TPP <=> TPP + S-(2-Methylbutanoyl)-dihydrolipoamide-E in the cytosol_0. rxn07435 (EC 1.2.4.4), encoded by fig|211586.9.peg.2086 and fig|211586.9.peg.2087.
- Lipoamide + 3-Methyl-1-hydroxybutyl-TPP <=> TPP + S-(3-Methylbutanoyl)-dihydrolipoamide-E in the cytosol_0. rxn07433 (EC 1.2.4.4), encoded by fig|211586.9.peg.2086 and fig|211586.9.peg.2087.
- TPP + H+ + 3-Methyl-2-oxobutanoate => CO2 + 2-Methyl-1-hydroxypropyl-TPP in the cytosol_0. rxn07430 (EC 1.2.4.4), encoded by fig|211586.9.peg.2087 and fig|211586.9.peg.2086.
- TPP + H+ + 4MOP => CO2 + 3-Methyl-1-hydroxybutyl-TPP in the cytosol_0. rxn07432 (EC 1.2.4.4), encoded by fig|211586.9.peg.2087 and fig|211586.9.peg.2086.
- Dihydrolipoamide + Isovaleryl-CoA <=> CoA + S-(3-Methylbutanoyl)-dihydrolipoamide-E in the cytosol_0. 3 methylbutanoyl CoA enzyme N6 dihydrolipoyllysine S 3 methylbutanoyltransferase (EC 2.3.1.168), encoded by fig|211586.9.peg.2088.
- Dihydrolipoamide + 2-Methylbutyryl-CoA <=> CoA + S-(2-Methylbutanoyl)-dihydrolipoamide-E in the cytosol_0. S 2 methylbutanoyl CoA enzyme N6 dihydrolipoyllysine S 2 methylbutanoyltransferase (EC 2.3.1.168), encoded by fig|211586.9.peg.2088.
- HMG-CoA <=> H2O + 3-Methylglutaconyl-CoA in the cytosol_0. S 3 Hydroxy 3 methylglutaryl CoA hydro lyase trans 3 methylglutaconyl CoA forming (EC 4.2.1.18), encoded by fig|211586.9.peg.1701 or fig|211586.9.peg.1701.
- ATP + H2CO3 + Dimethylacryloyl-CoA <=> ADP + Phosphate + H+ + 3-Methylglutaconyl-CoA in the cytosol_0. 3-Methylcrotonoyl-CoA:carbon-dioxide ligase (ADP-forming) (EC 6.4.1.4), encoded by fig|211586.9.peg.1700 or (unknown gene and fig|211586.9.peg.1702).
- 2-Oxoglutarate + L-Isoleucine <=> L-Glutamate + 3MOP in the cytosol_0. L-Isoleucine:2-oxoglutarate aminotransferase (EC 2.6.1.42), encoded by fig|211586.9.peg.307.
- 2-Oxoglutarate + L-Valine <=> L-Glutamate + 3-Methyl-2-oxobutanoate in the cytosol_0. L-Valine:2-oxoglutarate aminotransferase (EC 2.6.1.42, 2.6.1.6), encoded by fig|211586.9.peg.307.
- 2-Oxoglutarate + L-Leucine <=> L-Glutamate + 4MOP in the cytosol_0. L-Leucine:2-oxoglutarate aminotransferase (EC 2.6.1.42, 2.6.1.6, 2.6.1.67), encoded by fig|211586.9.peg.307.
- H2O + NAD + L-Leucine <=> NADH + NH3 + H+ + 4MOP in the cytosol_0. L-leucine:NAD+ oxidoreductase(deaminating) (EC 1.4.1.9), encoded by fig|211586.9.peg.2356.
- H2O + NAD + L-Valine <=> NADH + NH3 + H+ + 3-Methyl-2-oxobutanoate in the cytosol_0. L-Valine:NAD+ oxidoreductase(deaminating) (EC 1.4.1.-, 1.4.1.23, 1.4.1.9), encoded by fig|211586.9.peg.2356.
- H2O + Methacrylyl-CoA <=> (S)-3-Hydroxyisobutyryl-CoA in the cytosol_0. (S)-3-Hydroxyisobutyryl-CoA hydro-lyase (EC 4.2.1.17), encoded by fig|211586.9.peg.1512 or (fig|211586.9.peg.2780 or fig|211586.9.peg.525 or fig|211586.9.peg.21 or fig|211586.9.peg.3513).
- H2O + (S)-3-Hydroxyisobutyryl-CoA => CoA + H+ + 3-Hydroxyisobutyrate in the cytosol_0. (S)-3-Hydroxyisobutyryl-CoA hydrolase (EC 3.1.2.4), encoded by fig|211586.9.peg.1513 or fig|211586.9.peg.1513.
- 2-methyl-3-hydroxy-butyryl-CoA <=> H2O + Tiglyl-CoA in the cytosol_0. (2S,3S)-3-Hydroxy-2-methylbutanoyl-CoA hydro-liase (EC 4.2.1.17), encoded by (fig|211586.9.peg.2780 or fig|211586.9.peg.525 or fig|211586.9.peg.3513 or fig|211586.9.peg.21) or fig|211586.9.peg.1512.
- FADH2 + Dimethylacryloyl-CoA => FAD + H+ + Isovaleryl-CoA in the cytosol_0. 3-Methylbutanoyl-CoA:(acceptor) 2,3-oxidoreductase (EC 1.3.8.4, 1.3.99.10, 1.3.99.3), encoded by fig|211586.9.peg.1703.
- L-Alanine + 3-Oxo-2-methylpropanoate <=> Pyruvate + L-3-Amino-isobutyrate in the cytosol_0. L-Alanine:3-oxopropanoate aminotransferase (EC 2.6.1.18), encoded by fig|211586.9.peg.3156.
- L-Leucine <=> L-beta-Leucine in the cytosol_0. (2S)-alpha-Leucine 2,3-aminomutase (EC 5.4.3.7), encoded by fig|211586.9.peg.4224.

Genes: fig|211586.9.peg.2086, fig|211586.9.peg.2087, fig|211586.9.peg.1513, fig|211586.9.peg.2780, fig|211586.9.peg.21, fig|211586.9.peg.1512, fig|211586.9.peg.2088, fig|211586.9.peg.1701, fig|211586.9.peg.307, fig|211586.9.peg.2356, fig|211586.9.peg.525, fig|211586.9.peg.3513, fig|211586.9.peg.1703, fig|211586.9.peg.3156, fig|211586.9.peg.1700, fig|211586.9.peg.1702, fig|211586.9.peg.4224, fig|211586.9.peg.1509, fig|211586.9.peg.20, fig|211586.9.peg.2781